One subsystem of AGORA2 Rhodococcus erythropolis XP, a genome-scale metabolic model of Rhodococcus erythropolis XP, version 2.01: 155 reactions and 27 genes (part 1 of 2).

- 14-methyl-hexa-decanoyl-ACP + Coenzyme A <-> acyl carrier protein + fa12coa,Anteiso-C17:0 CoA Anteisoheptadecanoyl-CoA in the cytosol. 14-methyl-hexa-decanoyl-ACP[acyl-carrier-protein] transferase (EC 2.3.1.180), encoded by KEI_RS0114615 or KEI_RS0113350 or KEI_RS0127750.
- 2-methylbutanoyl-CoA(4-) + acyl carrier protein <-> 2-methylbutanoyl-ACP,2-methylbutyryl-ACP + Coenzyme A in the cytosol. 2-methylbutanoyl-CoA[acyl-carrier-protein] transferase (EC 2.3.1.180), encoded by KEI_RS0114615 or KEI_RS0113350 or KEI_RS0127750.
- 12-methyl-tetra-decanoyl-ACP + Coenzyme A <-> acyl carrier protein + fa4coa,Anteiso-C15:0 CoA Anteisopentadecanoyl-CoA in the cytosol. 12-methyl-tetra-decanoyl-ACP[acyl-carrier-protein] transferase (EC 2.3.1.180), encoded by KEI_RS0114615 or KEI_RS0113350 or KEI_RS0127750.
- acyl carrier protein + isobutyryl-CoA(4-) <-> 2-methylpropionyl-ACP,isobutyryl-ACP + Coenzyme A in the cytosol. 2-methylpropionyl-CoA[acyl-carrier-protein] transferase (EC 2.3.1.180), encoded by KEI_RS0113350 or KEI_RS0114615 or KEI_RS0127750.
- 14-methyl-pentadecanoyl-ACP + Coenzyme A <-> acyl carrier protein + fa6coa,Iso-C16:0 CoA Isohexadecanoyl-CoA in the cytosol. 14-methyl-pentadecanoyl-ACP[acyl-carrier-protein] transferase (EC 2.3.1.180), encoded by KEI_RS0127750 or KEI_RS0113350 or KEI_RS0114615.
- 15-methyl-hexa-decanoyl-ACP + Coenzyme A <-> acyl carrier protein + fa11coa, Iso-C17:0 CoA Isoheptadecanoyl-CoA in the cytosol. 15-methyl-hexa-decanoyl-ACP[acyl-carrier-protein] transferase (EC 2.3.1.180), encoded by KEI_RS0114615 or KEI_RS0113350 or KEI_RS0127750.
- 13-methyl-tetra-decanoyl-ACP + Coenzyme A <-> acyl carrier protein + fa3coa,Iso-C15:0 CoA Isopentadecanoyl-CoA in the cytosol. 13-methyl-tetra-decanoyl-ACP[acyl-carrier-protein] transferase (EC 2.3.1.180), encoded by KEI_RS0127750 or KEI_RS0114615 or KEI_RS0113350.
- 12-methyl-tridecanoyl-ACP + Coenzyme A <-> acyl carrier protein + fa1coa,Iso-C14:0 CoA Isotetradecanoyl-CoA in the cytosol. 12-methyl-tridecanoyl-ACP[acyl-carrier-protein] transferase (EC 2.3.1.180), encoded by KEI_RS0113350 or KEI_RS0114615 or KEI_RS0127750.
- acyl carrier protein + Isovaleryl-CoA <-> 3-methylbutanoyl-ACP,isovaleryl-ACP + Coenzyme A in the cytosol. 3-methylbutanoyl-CoA[acyl-carrier-protein] transferase (EC 2.3.1.180), encoded by KEI_RS0127750 or KEI_RS0113350 or KEI_RS0114615.
- Coenzyme A + Palmitoyl-ACP (n-C16:0ACP) <-> acyl carrier protein + Palmitoyl-CoA (n-C16:0CoA) in the cytosol. hexadecanoyl-ACP[acyl-carrier-protein] transferase (EC 2.3.1.180), encoded by KEI_RS0114615 or KEI_RS0113350 or KEI_RS0127750.
- Coenzyme A + Octadecanoyl-ACP (n-C18:0ACP) <-> acyl carrier protein + Stearoyl-CoA (n-C18:0CoA) in the cytosol. stearyl-ACP[acyl-carrier-protein] transferase (EC 2.3.1.180), encoded by KEI_RS0127750 or KEI_RS0113350 or KEI_RS0114615.
- Coenzyme A + Myristoyl-ACP (n-C14:0ACP) <-> acyl carrier protein + Tetradecanoyl-CoA (n-C14:0CoA) in the cytosol. tetradecanoyl-ACP[acyl-carrier-protein] transferase (EC 2.3.1.180), encoded by KEI_RS0114615 or KEI_RS0113350 or KEI_RS0127750.
- 1-tetradecanoyl-sn-glycerol 3-phosphate + Tetradecanoyl-CoA (n-C14:0CoA) -> Coenzyme A + 1,2-ditetradecanoyl-sn-glycerol 3-phosphate in the cytosol. myristoyl-1-acylglycerol-3-phosphate O-acyltransferase (EC 2.3.1.51), encoded by KEI_RS0101060 or KEI_RS0130690 or KEI_RS0127270 or KEI_RS0112380 or KEI_RS0112385 or KEI_RS0121450.
- CTP + proton + 1,2-ditetradecanoyl-sn-glycerol 3-phosphate -> CDP-1,2-ditetradecanoylglycerol + Diphosphate in the cytosol. CDP-diacylglycerol synthetase (n-C14:0) (EC 2.7.7.41), encoded by KEI_RS0121975.
- CDP-1,2-ditetradecanoylglycerol + Glycerol 3-phosphate -> CMP + proton + Phosphatidylglycerophosphate (ditetradecanoyl, n-C14:0) in the cytosol. Phosphatidylglycerol synthase (n-C14:0) (EC 2.7.8.5), encoded by KEI_RS0123055 or KEI_RS0125395 or KEI_RS0123735.
- CDP-1,2-ditetradecanoylglycerol + L-serine -> CMP + proton + phosphatidylserine (ditetradecanoyl, n-C14:0) in the cytosol. Phosphatidylserine syntase (n-C14:0) (EC 2.7.8.8), encoded by KEI_RS0101645.
- proton + phosphatidylserine (ditetradecanoyl, n-C14:0) -> Carbon dioxide + phosphatidylethanolamine (ditetradecanoyl, n-C14:0) in the cytosol. Phosphatidylserine decarboxylase (n-C14:0) (EC 4.1.1.65), encoded by KEI_RS0101640.
- 1-octadecanoyl-sn-glycerol 3-phosphate + Stearoyl-CoA (n-C18:0CoA) -> Coenzyme A + 1,2-dioctadecanoyl-sn-glycerol 3-phosphate in the cytosol. stearoyl-1-acylglycerol-3-phosphate O-acyltransferase (EC 2.3.1.51), encoded by KEI_RS0101060 or KEI_RS0127270 or KEI_RS0130690 or KEI_RS0112380 or KEI_RS0112385 or KEI_RS0121450.
- CTP + proton + 1,2-dioctadecanoyl-sn-glycerol 3-phosphate -> CDP-1,2-dioctadecanoylglycerol + Diphosphate in the cytosol. CDP-diacylglycerol synthetase (n-C18:0) (EC 2.7.7.41), encoded by KEI_RS0121975.
- CDP-1,2-dioctadecanoylglycerol + Glycerol 3-phosphate -> CMP + proton + Phosphatidylglycerophosphate (dioctadecanoyl, n-C18:0) in the cytosol. Phosphatidylglycerol synthase (n-C18:0) (EC 2.7.8.5), encoded by KEI_RS0123735 or KEI_RS0123055 or KEI_RS0125395.
- Water + Phosphatidylglycerophosphate (dioctadecanoyl, n-C18:0) -> Phosphatidylglycerol (dioctadecanoyl, n-C18:0) + hydrogenphosphate in the cytosol. phosphatidylglycerol phosphate phosphatase (n-C18:0) (EC 3.1.3.27), no gene assigned.
- 2 Phosphatidylglycerol (dioctadecanoyl, n-C18:0) <-> cardiolipin (tetraoctadecanoyl, n-C18:0) + Glycerol in the cytosol. stearoyl-cardiolipin synthase (EC 2.7.8.-), no gene assigned.
- 2 Phosphatidylglycerol (14-methyl-hexadecanoyl, anteiso-C17) <-> cardiolipin (14-methyl-hexadecanoyl, anteiso-C17) + Glycerol in the cytosol. anteisoheptadecanoyl-cardiolipin synthase (EC 2.7.8.-), no gene assigned.
- 2 Phosphatidylglycerol (15-methyl-hexadecanoyl, iso-C17) <-> cardiolipin (15-methyl-hexadecanoyl, iso-C17) + Glycerol in the cytosol. isoheptadecanoyl-cardiolipin synthase (EC 2.7.8.-), no gene assigned.
- ATP + Glycerol -> ADP + Glycerol 3-phosphate + proton in the cytosol. Glycerol Kinase (EC 2.7.1.30), encoded by KEI_RS0120265 or KEI_RS0104095.
- Dodecanoyl-ACP (n-C12:0ACP) + Glycerol 3-phosphate -> 1-acyl-sn-glycerol 3-phosphate(2-) + acyl carrier protein in the cytosol. glycerol-3-phosphate acyltransferase (C12:0) (EC 2.3.1.15), encoded by KEI_RS0101055.
- 1-acyl-sn-glycerol 3-phosphate(2-) + Dodecanoyl-ACP (n-C12:0ACP) -> acyl carrier protein + 1,2-didodecanoyl-sn-glycerol 3-phosphate in the cytosol. 1-tetradecanoyl-sn-glycerol 3-phosphate O-acyltransferase (n-C12:0) (EC 2.3.1.51), encoded by KEI_RS0112380 or KEI_RS0101060 or KEI_RS0127270 or KEI_RS0130690 or KEI_RS0112385 or KEI_RS0121450.
- CTP + proton + 1,2-didodecanoyl-sn-glycerol 3-phosphate -> CDP-1,2-didodecanoylglycerol + Diphosphate in the cytosol. CDP-diacylglycerol synthetase (n-C12:0) (EC 2.7.7.41), encoded by KEI_RS0121975.
- CDP-1,2-didodecanoylglycerol + Glycerol 3-phosphate -> CMP + proton + Phosphatidylglycerophosphate (didodecanoyl, n-C12:0) in the cytosol. Phosphatidylglycerol synthase (n-C12:0) (EC 2.7.8.5), encoded by KEI_RS0125395 or KEI_RS0123055 or KEI_RS0123735.
- CDP-1,2-didodecanoylglycerol + L-serine -> CMP + proton + phosphatidylserine (didodecanoyl, n-C12:0) in the cytosol. Phosphatidylserine syntase (n-C12:0) (EC 2.7.8.8), encoded by KEI_RS0101645.
- proton + phosphatidylserine (didodecanoyl, n-C12:0) -> Carbon dioxide + phosphatidylethanolamine (didodecanoyl, n-C12:0) in the cytosol. Phosphatidylserine decarboxylase (n-C12:0) (EC 4.1.1.65), encoded by KEI_RS0101640.
- 1-acyl-sn-glycerol 3-phosphate(2-) + Water -> laurate + Glycerol 3-phosphate + proton in the cytosol. Lysophospholipase L1 (2-acylglycerophosphotidate, n-C12:0) (EC 3.1.1.5), encoded by KEI_RS0129970 or KEI_RS0122240 or KEI_RS0107840 or KEI_RS0116800.
- Glycerol 3-phosphate + Myristoyl-ACP (n-C14:0ACP) -> 1-tetradecanoyl-sn-glycerol 3-phosphate + acyl carrier protein in the cytosol. glycerol-3-phosphate acyltransferase (C14:0) (EC 2.3.1.15), encoded by KEI_RS0101055.
- 1-tetradecanoyl-sn-glycerol 3-phosphate + Myristoyl-ACP (n-C14:0ACP) -> acyl carrier protein + 1,2-ditetradecanoyl-sn-glycerol 3-phosphate in the cytosol. 1-tetradecanoyl-sn-glycerol 3-phosphate O-acyltransferase (n-C14:0) (EC 2.3.1.51), encoded by KEI_RS0112385 or KEI_RS0121450 or KEI_RS0101060 or KEI_RS0130690 or KEI_RS0127270 or KEI_RS0112380.
- 1-tetradecanoyl-sn-glycerol 3-phosphate + Water -> Glycerol 3-phosphate + proton + tetradecanoate (n-C14:0) in the cytosol. Lysophospholipase L1 (2-acylglycerophosphotidate, n-C14:0) (EC 3.1.1.5), encoded by KEI_RS0107840 or KEI_RS0116800 or KEI_RS0122240 or KEI_RS0129970.
- Glycerol 3-phosphate + cis-tetradec-7-enoyl-[acyl-carrier protein] (n-C14:1) -> 1-tetradec-7-enoyl-sn-glycerol 3-phosphate + acyl carrier protein in the cytosol. glycerol-3-phosphate acyltransferase (C14:1) (EC 2.3.1.15), encoded by KEI_RS0101055.
- 1-tetradec-7-enoyl-sn-glycerol 3-phosphate + cis-tetradec-7-enoyl-[acyl-carrier protein] (n-C14:1) -> acyl carrier protein + 1,2-ditetradec-7-enoyl-sn-glycerol 3-phosphate in the cytosol. 1-tetradec-7-enoyl-sn-glycerol 3-phosphate O-acyltransferase (n-C14:1) (EC 2.3.1.51), encoded by KEI_RS0112380 or KEI_RS0130690 or KEI_RS0127270 or KEI_RS0101060 or KEI_RS0121450 or KEI_RS0112385.
- CTP + proton + 1,2-ditetradec-7-enoyl-sn-glycerol 3-phosphate -> CDP-1,2-ditetradec-7-enoylglycerol + Diphosphate in the cytosol. CDP-diacylglycerol synthetase (n-C14:1) (EC 2.7.7.41), encoded by KEI_RS0121975.
- CDP-1,2-ditetradec-7-enoylglycerol + Glycerol 3-phosphate -> CMP + proton + Phosphatidylglycerophosphate (ditetradec-7-enoyl, n-C14:1) in the cytosol. Phosphatidylglycerol synthase (n-C14:1) (EC 2.7.8.5), encoded by KEI_RS0125395 or KEI_RS0123055 or KEI_RS0123735.
- CDP-1,2-ditetradec-7-enoylglycerol + L-serine -> CMP + proton + phosphatidylserine (ditetradec-7-enoyl, n-C14:1) in the cytosol. Phosphatidylserine syntase (n-C14:1) (EC 2.7.8.8), encoded by KEI_RS0101645.
- proton + phosphatidylserine (ditetradec-7-enoyl, n-C14:1) -> Carbon dioxide + phosphatidylethanolamine (ditetradec-7-enoyl, n-C14:1) in the cytosol. Phosphatidylserine decarboxylase (n-C14:1) (EC 4.1.1.65), encoded by KEI_RS0101640.
- 1-tetradec-7-enoyl-sn-glycerol 3-phosphate + Water -> Glycerol 3-phosphate + proton + tetradecenoate (n-C14:1) in the cytosol. Lysophospholipase L1 (2-acylglycerophosphotidate, n-C14:1) (EC 3.1.1.5), encoded by KEI_RS0107840 or KEI_RS0116800 or KEI_RS0122240 or KEI_RS0129970.
- Glycerol 3-phosphate + Palmitoyl-ACP (n-C16:0ACP) -> 1-hexadecanoyl-sn-glycerol 3-phosphate + acyl carrier protein in the cytosol. glycerol-3-phosphate acyltransferase (C16:0) (EC 2.3.1.15), encoded by KEI_RS0101055.
- 1-hexadecanoyl-sn-glycerol 3-phosphate + Palmitoyl-CoA (n-C16:0CoA) -> Coenzyme A + 1,2-dihexadecanoyl-sn-glycerol 3-phosphate in the cytosol. palmitoyl-1-acylglycerol-3-phosphate O-acyltransferase (EC 2.3.1.51), encoded by KEI_RS0101060 or KEI_RS0127270 or KEI_RS0130690 or KEI_RS0112380 or KEI_RS0112385 or KEI_RS0121450.
- CTP + proton + 1,2-dihexadecanoyl-sn-glycerol 3-phosphate -> CDP-1,2-dihexadecanoylglycerol + Diphosphate in the cytosol. CDP-diacylglycerol synthetase (n-C16:0) (EC 2.7.7.41), encoded by KEI_RS0121975.
- CDP-1,2-dihexadecanoylglycerol + Glycerol 3-phosphate -> CMP + proton + Phosphatidylglycerophosphate (dihexadecanoyl, n-C16:0) in the cytosol. Phosphatidylglycerol synthase (n-C16:0) (EC 2.7.8.5), encoded by KEI_RS0123735 or KEI_RS0123055 or KEI_RS0125395.
- CDP-1,2-dihexadecanoylglycerol + L-serine -> CMP + proton + phosphatidylserine (dihexadecanoyl, n-C16:0) in the cytosol. Phosphatidylserine syntase (n-C16:0) (EC 2.7.8.8), encoded by KEI_RS0101645.
- proton + phosphatidylserine (dihexadecanoyl, n-C16:0) -> Carbon dioxide + phosphatidylethanolamine (dihexadecanoyl, n-C16:0) in the cytosol. Phosphatidylserine decarboxylase (n-C16:0) (EC 4.1.1.65), encoded by KEI_RS0101640.
- 1-hexadecanoyl-sn-glycerol 3-phosphate + Palmitoyl-ACP (n-C16:0ACP) -> acyl carrier protein + 1,2-dihexadecanoyl-sn-glycerol 3-phosphate in the cytosol. 1-hexadecanoyl-sn-glycerol 3-phosphate O-acyltransferase (n-C16:0) (EC 2.3.1.51), encoded by KEI_RS0101060 or KEI_RS0130690 or KEI_RS0127270 or KEI_RS0112380 or KEI_RS0112385 or KEI_RS0121450.
- 1-hexadecanoyl-sn-glycerol 3-phosphate + Water -> Glycerol 3-phosphate + proton + Hexadecanoate (n-C16:0) in the cytosol. Lysophospholipase L1 (2-acylglycerophosphotidate, n-C16:0) (EC 3.1.1.5), encoded by KEI_RS0107840 or KEI_RS0116800 or KEI_RS0129970 or KEI_RS0122240.
- Glycerol 3-phosphate + cis-hexadec-9-enoyl-[acyl-carrier protein] (n-C16:1) -> 1-hexadec-9-enoyl-sn-glycerol 3-phosphate + acyl carrier protein in the cytosol. glycerol-3-phosphate acyltransferase (C16:1) (EC 2.3.1.15), encoded by KEI_RS0101055.
- 1-hexadec-9-enoyl-sn-glycerol 3-phosphate + cis-hexadec-9-enoyl-[acyl-carrier protein] (n-C16:1) -> acyl carrier protein + 1,2-dihexadec-9-enoyl-sn-glycerol 3-phosphate in the cytosol. 1-hexadec-7-enoyl-sn-glycerol 3-phosphate O-acyltransferase (n-C16:1) (EC 2.3.1.51), encoded by KEI_RS0112380 or KEI_RS0101060 or KEI_RS0130690 or KEI_RS0127270 or KEI_RS0112385 or KEI_RS0121450.
- CTP + proton + 1,2-dihexadec-9-enoyl-sn-glycerol 3-phosphate -> CDP-1,2-dihexadec-9-enoylglycerol + Diphosphate in the cytosol. CDP-diacylglycerol synthetase (n-C16:1) (EC 2.7.7.41), encoded by KEI_RS0121975.
- CDP-1,2-dihexadec-9-enoylglycerol + Glycerol 3-phosphate -> CMP + proton + Phosphatidylglycerophosphate (dihexadec-9-enoyl, n-C16:1) in the cytosol. Phosphatidylglycerol synthase (n-C16:1) (EC 2.7.8.5), encoded by KEI_RS0123735 or KEI_RS0125395 or KEI_RS0123055.
- CDP-1,2-dihexadec-9-enoylglycerol + L-serine -> CMP + proton + phosphatidylserine (dihexadec-9-enoyl, n-C16:1) in the cytosol. Phosphatidylserine syntase (n-C16:1) (EC 2.7.8.8), encoded by KEI_RS0101645.
- proton + phosphatidylserine (dihexadec-9-enoyl, n-C16:1) -> Carbon dioxide + phosphatidylethanolamine (dihexadec-9enoyl, n-C16:1) in the cytosol. Phosphatidylserine decarboxylase (n-C16:1) (EC 4.1.1.65), encoded by KEI_RS0101640.
- 1-hexadec-9-enoyl-sn-glycerol 3-phosphate + Water -> Glycerol 3-phosphate + proton + Hexadecenoate (n-C16:1) in the cytosol. Lysophospholipase L1 (2-acylglycerophosphotidate, n-C16:1) (EC 3.1.1.5), encoded by KEI_RS0129970 or KEI_RS0122240 or KEI_RS0116800 or KEI_RS0107840.
- Glycerol 3-phosphate + Octadecanoyl-ACP (n-C18:0ACP) -> 1-octadecanoyl-sn-glycerol 3-phosphate + acyl carrier protein in the cytosol. glycerol-3-phosphate acyltransferase (C18:0) (EC 2.3.1.15), encoded by KEI_RS0101055.
- 1-octadecanoyl-sn-glycerol 3-phosphate + Octadecanoyl-ACP (n-C18:0ACP) -> acyl carrier protein + 1,2-dioctadecanoyl-sn-glycerol 3-phosphate in the cytosol. 1-octadecanoyl-sn-glycerol 3-phosphate O-acyltransferase (n-C18:0) (EC 2.3.1.51), encoded by KEI_RS0130690 or KEI_RS0127270 or KEI_RS0101060 or KEI_RS0112380 or KEI_RS0121450 or KEI_RS0112385.
- Water + 1,2-dioctadecanoyl-sn-glycerol 3-phosphate -> 1,2-Diacyl-sn-glycerol (dioctadecanoyl, n-C18:0) + hydrogenphosphate in the cytosol. Phosphatidate phosphatase (n-C18:0) (EC 3.1.3.4), no gene assigned.
- 1-octadecanoyl-sn-glycerol 3-phosphate + Water -> Glycerol 3-phosphate + proton + octadecanoate (n-C18:0) in the cytosol. Lysophospholipase L1 (2-acylglycerophosphotidate, n-C18:0) (EC 3.1.1.5), encoded by KEI_RS0116800 or KEI_RS0107840 or KEI_RS0129970 or KEI_RS0122240.
- Glycerol 3-phosphate + cis-octadec-11-enoyl-[acyl-carrier protein] (n-C18:1) -> 1-octadec-11-enoyl-sn-glycerol 3-phosphate + acyl carrier protein in the cytosol. glycerol-3-phosphate acyltransferase (C18:1) (EC 2.3.1.15), encoded by KEI_RS0101055.
- 1-octadec-11-enoyl-sn-glycerol 3-phosphate + cis-octadec-11-enoyl-[acyl-carrier protein] (n-C18:1) -> acyl carrier protein + 1,2-dioctadec-11-enoyl-sn-glycerol 3-phosphate in the cytosol. 1-octadec-7-enoyl-sn-glycerol 3-phosphate O-acyltransferase (n-C18:1) (EC 2.3.1.51), encoded by KEI_RS0112385 or KEI_RS0121450 or KEI_RS0101060 or KEI_RS0127270 or KEI_RS0130690 or KEI_RS0112380.
- CTP + proton + 1,2-dioctadec-11-enoyl-sn-glycerol 3-phosphate -> CDP-1,2-dioctadec-11-enoylglycerol + Diphosphate in the cytosol. CDP-diacylglycerol synthetase (n-C18:1) (EC 2.7.7.41), encoded by KEI_RS0121975.
- CDP-1,2-dioctadec-11-enoylglycerol + Glycerol 3-phosphate -> CMP + proton + Phosphatidylglycerophosphate (dioctadec-11-enoyl, n-C18:1) in the cytosol. Phosphatidylglycerol synthase (n-C18:1) (EC 2.7.8.5), encoded by KEI_RS0123735 or KEI_RS0125395 or KEI_RS0123055.
- CDP-1,2-dioctadec-11-enoylglycerol + L-serine -> CMP + proton + phosphatidylserine (dioctadec-11-enoyl, n-C18:1) in the cytosol. Phosphatidylserine syntase (n-C18:1) (EC 2.7.8.8), encoded by KEI_RS0101645.
- proton + phosphatidylserine (dioctadec-11-enoyl, n-C18:1) -> Carbon dioxide + phosphatidylethanolamine (dioctadec-11-enoyl, n-C18:1) in the cytosol. Phosphatidylserine decarboxylase (n-C18:1) (EC 4.1.1.65), encoded by KEI_RS0101640.
- 1-octadec-11-enoyl-sn-glycerol 3-phosphate + Water -> Glycerol 3-phosphate + proton + octadecenoate (n-C18:1) in the cytosol. Lysophospholipase L1 (2-acylglycerophosphotidate, n-C18:1) (EC 3.1.1.5), encoded by KEI_RS0116800 or KEI_RS0107840 or KEI_RS0129970 or KEI_RS0122240.
- fa4coa,Anteiso-C15:0 CoA Anteisopentadecanoyl-CoA + Glycerol 3-phosphate + proton -> 1-anteisopentadecanoyl-sn-glycerol 3-phosphate (12-methyl-tetradecanoyl, anteiso-C15) + Coenzyme A in the cytosol. anteisopentadecanoyl-glycerol-3-phosphate O-acyltransferase (EC 2.3.1.15), encoded by KEI_RS0101055.
- 1-anteisopentadecanoyl-sn-glycerol 3-phosphate (12-methyl-tetradecanoyl, anteiso-C15) + fa4coa,Anteiso-C15:0 CoA Anteisopentadecanoyl-CoA -> Coenzyme A + proton + 1,2-dianteisopentadecanoyl-sn-glycerol 3-phosphate (12-methyl-tetradecanoyl, anteiso-C15) in the cytosol. anteisopentadecanoyl-1-acylglycerol-3-phosphate O-acyltransferase (EC 2.3.1.51), encoded by KEI_RS0121450 or KEI_RS0112385 or KEI_RS0130690 or KEI_RS0127270 or KEI_RS0101060 or KEI_RS0112380.
- CTP + proton + 1,2-dianteisopentadecanoyl-sn-glycerol 3-phosphate (12-methyl-tetradecanoyl, anteiso-C15) -> CDP-1,2-dianteisopentadecanoylglycerol (12-methyl-tetradecanoyl, anteiso-C15) + Diphosphate in the cytosol. anteisopentadecanoyl-phosphatidate cytidylyltransferase (EC 2.7.7.41), encoded by KEI_RS0121975.
- CDP-1,2-dianteisopentadecanoylglycerol (12-methyl-tetradecanoyl, anteiso-C15) + Glycerol 3-phosphate -> CMP + proton + Phosphatidylglycerophosphate (12-methyl-tetradecanoyl, anteiso-C15) in the cytosol. anteisopentadecanoyl-CDPdiacylglycerolsn-glycerol-3-phosphate 3-phosphatidyltransferase (EC 2.7.8.5), encoded by KEI_RS0125395 or KEI_RS0123055 or KEI_RS0123735.
- CDP-1,2-dianteisopentadecanoylglycerol (12-methyl-tetradecanoyl, anteiso-C15) + L-serine -> CMP + proton + Phosphatidylserine (12-methyl-tetradecanoyl, anteiso-C15) in the cytosol. anteisopentadecanoyl-CDPdiacylglycerol-serine O-phosphatidyltransferase (EC 2.7.8.8), encoded by KEI_RS0101645.
- proton + Phosphatidylserine (12-methyl-tetradecanoyl, anteiso-C15) -> Carbon dioxide + Phosphatidylethanolamine (12-methyl-tetradecanoyl, anteiso-C15) in the cytosol. anteisopentadecanoyl-phosphatidylserine decarboxylase (EC 4.1.1.65), encoded by KEI_RS0101640.
- fa12coa,Anteiso-C17:0 CoA Anteisoheptadecanoyl-CoA + Glycerol 3-phosphate -> 1-anteisoheptadecanoyl-sn-glycerol 3-phosphate (14-methyl-hexadecanoyl, anteiso-C17) + Coenzyme A in the cytosol. anteisoheptadecanoyl-glycerol-3-phosphate O-acyltransferase (EC 2.3.1.15), encoded by KEI_RS0101055.
- 1-anteisoheptadecanoyl-sn-glycerol 3-phosphate (14-methyl-hexadecanoyl, anteiso-C17) + fa12coa,Anteiso-C17:0 CoA Anteisoheptadecanoyl-CoA -> Coenzyme A + 1,2-dianteisoheptadecanoyl-sn-glycerol 3-phosphate (14-methyl-hexadecanoyl, anteiso-C17) in the cytosol. anteisoheptadecanoyl-1-acylglycerol-3-phosphate O-acyltransferase (EC 2.3.1.51), encoded by KEI_RS0112380 or KEI_RS0101060 or KEI_RS0130690 or KEI_RS0127270 or KEI_RS0112385 or KEI_RS0121450.
- CTP + proton + 1,2-dianteisoheptadecanoyl-sn-glycerol 3-phosphate (14-methyl-hexadecanoyl, anteiso-C17) -> CDP-1,2-dianteisoheptadecanoylglycerol (14-methyl-hexadecanoyl, anteiso-C17) + Diphosphate in the cytosol. anteisoheptadecanoyl-phosphatidate cytidylyltransferase (EC 2.7.7.41), encoded by KEI_RS0121975.
- CDP-1,2-dianteisoheptadecanoylglycerol (14-methyl-hexadecanoyl, anteiso-C17) + Glycerol 3-phosphate -> CMP + proton + Phosphatidylglycerophosphate (14-methyl-hexadecanoyl, anteiso-C17) in the cytosol. anteisoheptadecanoyl-CDPdiacylglycerolsn-glycerol-3-phosphate 3-phosphatidyltransferase (EC 2.7.8.5), encoded by KEI_RS0123735 or KEI_RS0123055 or KEI_RS0125395.
- Water + Phosphatidylglycerophosphate (14-methyl-hexadecanoyl, anteiso-C17) -> Phosphatidylglycerol (14-methyl-hexadecanoyl, anteiso-C17) + hydrogenphosphate in the cytosol. anteisoheptadecanoyl-Phosphatidylglycerophosphate phosphohydrolase (EC 3.1.3.27), no gene assigned.
- CDP-1,2-dianteisoheptadecanoylglycerol (14-methyl-hexadecanoyl, anteiso-C17) + L-serine -> CMP + proton + Phosphatidylserine (14-methyl-hexadecanoyl, anteiso-C17) in the cytosol. anteisoheptadecanoyl-CDPdiacylglycerol-serine O-phosphatidyltransferase (EC 2.7.8.8), encoded by KEI_RS0101645.

Subsystem: Glycerophospholipid metabolism